Organism: Saccharomyces cerevisiae S288C
Source: YMDB

Reactions of these enzymes among the pathway's metabolites:
1. PA(14:0/14:1(11Z)) + Hydrogen Ion + Cytidine triphosphate => Pyrophosphate + CDP-DG(14:0/14:1(11Z)); enzyme: Phosphatidate cytidylyltransferase (CDS1), Phosphatidate cytidylyltransferase, mitochondrial (TAM41)
2. CDP-DG(14:0/14:1(11Z)) + Glycerol 3-phosphate => PGP(16:0/16:0) + Hydrogen Ion + Cytidine monophosphate; enzyme: CDP-diacylglycerol--glycerol-3-phosphate 3-phosphatidyltransferase (PGS1)
3. PGP(16:0/16:0) + water => phosphate + PG(16:0/16:0); enzyme: Phosphatidylglycerophosphatase GEP4, mitochondrial (GEP4)
4. PG(16:0/16:0) + CDP-DG(14:1(9Z)/20:1(11Z)) => Cytidine monophosphate + Hydrogen Ion + CL(14:0/14:1(11Z)/14:1(9Z)/20:1(11Z)); enzyme: Cardiolipin synthase (CRD1)
5. CL(14:0/14:1(11Z)/14:1(9Z)/20:1(11Z)) => 1-MLCL(0:0/16:0/16:0/16:0); enzyme: Cld1p (N1P9W4)
6. 2-MLCL(16:0/16:0/16:0/0:0) => CL(14:0/14:1(11Z)/14:1(9Z)/20:1(11Z)); enzyme: Taz1p (N1NWI7)

Proteins:
Probable 1-acyl-sn-glycerol-3-phosphate acyltransferase (SLC1, YDL052C, P33333); Glycerol-3-phosphate O-acyltransferase 1 (GPT1, YBL011W, P32784); Glycerol-3-phosphate O-acyltransferase 2 (GPT2, YKR067W, P36148); Lysophospholipid acyltransferase (ALE1, YOR175C, Q08548); CDP-diacylglycerol--glycerol-3-phosphate 3-phosphatidyltransferase (PGS1, YCL004W, P25578); Phosphatidate cytidylyltransferase (CDS1, YBR029C, P38221); Cardiolipin synthase (CRD1, YDL142C, Q07560); Lipase 5 (TGL5, YOR081C, Q12043); Lipase 4 (TGL4, YKR089C, P36165); Phosphatidylglycerophosphatase GEP4, mitochondrial (GEP4, YHR100C, P38812); Taz1p (N1NWI7); Cld1p (N1P9W4); Mitochondrial distribution and morphology protein 35 (MDM35, YKL053C-A, O60200); Mitochondrial distribution and morphology protein 10 (MDM10, YAL010C, P18409); Maintenance of mitochondrial morphology protein 1 (MMM1, YLL006W, P41800); Mitochondrial distribution and morphology protein 34 (MDM34, YGL219C, P53083); Phosphatidate cytidylyltransferase, mitochondrial (TAM41, YGR046W, P53230); Protein UPS1, mitochondrial (UPS1, YLR193C, Q05776); Lysophosphatidic acid:oleoyl-CoA acyltransferase 1 (LOA1, YPR139C, Q06508); Mitochondrial distribution and morphology protein 12 (MDM12, YOL009C, Q92328)

Metabolites:
Coenzyme A; Glycerol 3-phosphate; Pyrophosphate; LPA(16:0/0:0); Cytidine triphosphate; Palmityl-CoA; Dihydroxyacetone phosphate; Cytidine monophosphate; NADPH; NADP; hexadec-2-enoyl-CoA; palmitoyl-CoA; hydron; water; phosphate; PA(16:0/16:1(9Z)); CL(14:0/14:1(11Z)/14:1(9Z)/20:1(11Z)); 1-MLCL(0:0/16:0/16:0/16:0); 2-MLCL(16:0/16:0/16:0/0:0); CDP-DG(14:0/14:1(11Z)); CDP-DG(14:1(9Z)/20:1(11Z)); PA(14:0/14:1(11Z)); PGP(16:0/16:0); PG(16:0/16:0); Glycerone phosphate

Pathway: Cardiolipin Biosynthesis CL(14:0/14:1(11Z)/14:1(9Z)/20:1(11Z)) (PW008293)